One subsystem of Path2Models BMID000000141609, a genome-scale metabolic model of Rhizobium loti (strain MAFF303099): 26 reactions and 46 genes.
The model assigns no subsystems; reactions are grouped by the KEGG pathway of their KEGG reaction, so a group may be only a fragment of its pathway. Arrows are two-way because the pipeline did not curate directions.

1. Maleate cis-trans-isomerase, EC 5.2.1.1
   fumarate(2-) ⇌ maleate(2-)  (intracellular)
   Genes: mlr7137

2. maleamate amidohydrolase, EC 3.5.1.107
   H2O + maleamate ⇌ maleate(2-) + NH4(+)  (intracellular)

3. deamido-NAD+:ammonia ligase (AMP-forming), EC 6.3.1.5, 6.3.5.1
   H(+) + diphosphate(3-) + AMP + NAD(+) ⇌ NH4(+) + ATP + deamido-NAD(2-)  (intracellular)
   Genes: mll0818 or mll6744 or MetaCyc_GJ9L_653_MONOMER or MetaCyc_GJ9L_5345_MONOMER

4. Deamino-NAD+ nucleotidohydrolase, EC 3.6.1.22, 3.6.1.9
   H2O + deamido-NAD(2-) ⇌ 2 H(+) + AMP + nicotinate beta-D-ribonucleotide  (intracellular)
   Genes: mll5500

5. Nicotinate-nucleotide:pyrophosphate phosphoribosyltransferase (carboxylating), EC 2.4.2.19
   2 H(+) + 5-phosphoribosyl diphosphate + quinolinate(2-) ⇌ diphosphate(3-) + CO(2) + nicotinate beta-D-ribonucleotide  (intracellular)
   Genes: mll5833 or mll6272 or mll9102 or MetaCyc_GJ9L_6877_MONOMER or MetaCyc_GJ9L_4577_MONOMER or MetaCyc_GJ9L_4955_MONOMER

6. Nicotinate D-ribonucleotide phosphohydrolase, EC 3.1.3.5
   nicotinate beta-D-ribonucleotide + H2O ⇌ beta-D-ribosylnicotinate + phosphate  (intracellular)
   Genes: mll1080 or mlr3017

7. Nicotinate D-ribonucleoside:orthophosphate ribosyltransferase, EC 2.4.2.1
   H(+) + nicotinate + alpha-D-ribose 1-phosphate(2-) ⇌ beta-D-ribosylnicotinate + phosphate  (intracellular)
   Genes: mll0765 or mlr3159

8. ATP:nicotinamide-nucleotide adenylyltransferase, EC 2.7.7.1, 2.7.7.18
   H(+) + nicotinate beta-D-ribonucleotide + ATP ⇌ diphosphate(3-) + deamido-NAD(2-)  (intracellular)
   Genes: mll4008 or MetaCyc_GJ9L_3127_MONOMER

9. Deamido-NAD+:L-glutamine amido-ligase (AMP-forming), EC 6.3.1.5, 6.3.5.1
   H2O + ATP + deamido-NAD(2-) + L-glutamine zwitterion ⇌ H(+) + diphosphate(3-) + AMP + NAD(+) + L-glutamate  (intracellular)
   Genes: mll0818 or mll6744 or MetaCyc_GJ9L_653_MONOMER

10. NAD+ phosphohydrolase, EC 3.6.1.22, 3.6.1.9, 6.5.1.2
   H2O + NAD(+) ⇌ 2 H(+) + AMP + beta-nicotinamide D-ribonucleotide  (intracellular)
   Genes: mll5500 or MetaCyc_GJ9L_2343_MONOMER

11. ATP:nicotinamide-nucleotide adenylyltransferase, EC 2.7.7.1, 2.7.7.18
   H(+) + ATP + beta-nicotinamide D-ribonucleotide ⇌ diphosphate(3-) + NAD(+)  (intracellular)
   Genes: mll4008

12. ATP:NAD+ 2'-phosphotransferase, EC 2.7.1.23
   H(+) + NADP(+) + ADP ⇌ ATP + NAD(+)  (intracellular)
   Genes: mll0225 or mlr5181 or mlr5183 or mlr5184 or mlr8366 or MetaCyc_GJ9L_175_MONOMER

13. NADPH:NAD+ oxidoreductase, EC 1.6.1.1, 1.6.1.2
   NADPH + NAD(+) ⇌ NADH(2-) + NADP(+)  (intracellular)
   Genes: mlr8366 or mlr5181 or mlr5183 or mlr5184 or mll0225 or MetaCyc_GJ9L_4037_MONOMER or MetaCyc_GJ9L_4038_MONOMER or MetaCyc_GJ9L_4039_MONOMER or MetaCyc_GJ9L_6633_MONOMER

14. L-aspartate:NAD+ oxidoreductase (deaminating), EC 1.4.1.21
   H(+) + H(+) + NADH(2-) + Iminoaspartate ⇌ L-aspartate(1-) + NAD(+)  (intracellular)
   Genes: mll5834 or mll9103

15. L-aspartate:oxygen oxidoreductase, EC 1.4.3.16
   H(+) + hydrogen peroxide + Iminoaspartate ⇌ dioxygen + L-aspartate(1-)  (intracellular)
   Genes: mll5834 or mll9103 or MetaCyc_GJ9L_6878_MONOMER or MetaCyc_GJ9L_4578_MONOMER

16. L-aspartate:NADP+ oxidoreductase (deaminating), EC 1.4.1.21
   H(+) + H(+) + Iminoaspartate + NADPH ⇌ L-aspartate(1-) + NADP(+)  (intracellular)
   Genes: mll5834 or mll9103

17. NADP+ 2'-phosphohydrolase, EC 3.1.3.-
   H2O + NADP(+) ⇌ NAD(+) + phosphate  (intracellular)

18. 6-hydroxy-3-succinoylpyridine hydrolase, EC 1.14.13.163, 3.7.1.-
   2 H(+) + 2 NADH(2-) + dioxygen + 4-(6-hydroxypyridin-3-yl)-4-oxobutanoate ⇌ 4-oxobutanoate + H2O + 2 NAD(+) + pyridine-2,5-diol  (intracellular)

19. 2,5-dihydroxypyridine:oxygen 5,6-oxidoreductase, EC 1.13.11.9
   H(+) + N-formylmaleamate ⇌ dioxygen + pyridine-2,5-diol  (intracellular)

20. Nicotinate D-ribonucleotide:diphosphate phosphoribosyltransferase, EC 2.4.2.11
   H(+) + nicotinate + 5-phosphoribosyl diphosphate ⇌ diphosphate(3-) + nicotinate beta-D-ribonucleotide  (intracellular)
   Genes: mll4892 or MetaCyc_GJ9L_3808_MONOMER

21. Nicotinamide ribonucleotide phosphohydrolase, EC 3.1.3.5
   H2O + beta-nicotinamide D-ribonucleotide ⇌ beta-nicotinamide D-riboside + phosphate  (intracellular)
   Genes: mll1080 or mlr3017 or MetaCyc_GJ9L_2343_MONOMER

22. N-ribosylnicotinamide ribohydrolase, EC 3.2.2.1, 3.2.2.3
   H(+) + nicotinamide + beta-D-ribose ⇌ beta-nicotinamide D-riboside + H2O  (intracellular)
   Genes: mll3190 or mlr2009

23. N-Ribosylnicotinamide:orthophosphate ribosyltransferase, EC 2.4.2.1
   H(+) + nicotinamide + alpha-D-ribose 1-phosphate(2-) ⇌ beta-nicotinamide D-riboside + phosphate  (intracellular)
   Genes: mll0765 or mlr3159

24. Nicotinamide amidohydrolase, EC 3.5.1.19
   H2O + nicotinamide ⇌ NH4(+) + nicotinate  (intracellular)
   Genes: mlr4882 or MetaCyc_GJ9L_178_MONOMER or MetaCyc_GJ9L_3800_MONOMER or MetaCyc_GJ9L_4178_MONOMER or MetaCyc_GJ9L_4788_MONOMER

25. glycerone phosphate:iminosuccinate alkyltransferase (cyclizing), EC 2.5.1.72
   Iminoaspartate + glycerone phosphate ⇌ 2 H2O + quinolinate(2-) + phosphate  (intracellular)
   Genes: mll5835 or mll9104 or MetaCyc_GJ9L_6879_MONOMER or MetaCyc_GJ9L_4579_MONOMER

26. N-formylmaleamic acid amidohydrolase, EC 3.5.1.106
   H2O + N-formylmaleamate ⇌ H(+) + formate + maleamate  (intracellular)

Subsystem: Nicotinate and nicotinamide metabolism